Sphingolipid Metabolism in Saccharomyces cerevisiae S288C
Subsystem of iMM904_peroxisome_fbc2 (silicolife/yeastchassis), a genome-scale metabolic model of Saccharomyces cerevisiae S288C. It holds 63 reactions and 21 genes.

1. sphingoid base phosphate phosphatase sphinganine 1 phosphatase endoplasmic reticulum, EC 3.1.3, 3.1.3.-, 3.1.3.4
   H2O + Sphinganine 1 phosphate → Phosphate + Sphinganine  (endoplasmic_Reticulum)
   Genes: LCB3 [YJL134W] or YSR3 [YKR053C]

2. Ceramide 1 synthase 24C endoplasmic reticular
   Sphinganine + tetracosanoyl CoA n C240CoA → Ceramide 1 Sphinganinen C240 + CoA + H  (endoplasmic_Reticulum)
   Genes: LAG1 [YHL003C] or LAC1 [YKL008C] or YDC1 [YPL087W]

3. alkaline ceramidase ceramide 1 endoplasmic reticulum
   Ceramide 1 Sphinganinen C240 + CoA + H → Sphinganine + tetracosanoyl CoA n C240CoA  (endoplasmic_Reticulum)
   Genes: YDC1 [YPL087W]

4. Ceramide 1 synthase 26C endoplasmic reticular
   Hexacosanoyl CoA n C260CoA + Sphinganine → Ceramide 1 Sphinganinen C260 + CoA + H  (endoplasmic_Reticulum)
   Genes: LAG1 [YHL003C] or LAC1 [YKL008C] or YDC1 [YPL087W]

5. alkaline ceramidase ceramide 1 endoplasmic reticulum
   Ceramide 1 Sphinganinen C260 + CoA + H → Hexacosanoyl CoA n C260CoA + Sphinganine  (endoplasmic_Reticulum)
   Genes: YDC1 [YPL087W]

6. Ceramide 2 synthase 26C endoplasmic reticular
   Hexacosanoyl CoA n C260CoA + Phytosphingosine → Ceramide 2 Phytosphingosinen C260 + CoA + H  (endoplasmic_Reticulum)
   Genes: YPC1 [YBR183W] or LAG1 [YHL003C] or LAC1 [YKL008C]

7. alkaline ceramidase ceramide 2 endoplasmic reticulum
   Ceramide 2 Phytosphingosinen C260 + CoA + H → Hexacosanoyl CoA n C260CoA + Phytosphingosine  (endoplasmic_Reticulum)
   Genes: YPC1 [YBR183W] or YDC1 [YPL087W]

8. Ceramide 2 synthase 24C endoplasmic reticular
   Phytosphingosine + tetracosanoyl CoA n C240CoA → Ceramide 2 Phytosphingosinen C240 + CoA + H  (endoplasmic_Reticulum)
   Genes: YPC1 [YBR183W] or LAG1 [YHL003C] or LAC1 [YKL008C]

9. alkaline ceramidase ceramide 2 endoplasmic reticulum
   Ceramide 2 Phytosphingosinen C240 + CoA + H → Phytosphingosine + tetracosanoyl CoA n C240CoA  (endoplasmic_Reticulum)
   Genes: YPC1 [YBR183W] or YDC1 [YPL087W]

10. sphingoid base phosphate phosphatase phytosphingosine 1 phosphate endoplasmic reticulum, EC 3.1.3
   H2O + Phytosphingosine 1 phosphate → Phosphate + Phytosphingosine  (endoplasmic_Reticulum)
   Genes: LCB3 [YJL134W] or YSR3 [YKR053C]

11. serine C palmitoyltransferase, EC 2.3.1.50
   H + Palmitoyl CoA n C160CoA + L Serine → 3 Dehydrosphinganine + CO2 + CoA  (cytosol)
   Genes: TSC3 [YBR058C_A] and LCB2 [YDR062W] and LCB1 [YMR296C]

12. 3 Dehydrosphinganine reductase, EC 1.1.1.102
   3 Dehydrosphinganine + H + Nicotinamide adenine dinucleotide phosphate reduced → NADP+ + Sphinganine  (cytosol)
   Genes: TSC10 [YBR265W]

13. Ceramide 1 synthase 24C
   Sphinganine + tetracosanoyl CoA n C240CoA → Ceramide 1 Sphinganinen C240 + CoA + H  (cytosol)
   Genes: LAG1 [YHL003C] or LAC1 [YKL008C]

14. Ceramide 1 hydroxylase 24C
   Ceramide 1 Sphinganinen C240 + H + Nicotinamide adenine dinucleotide phosphate reduced + O2 → Ceramide 2 Phytosphingosinen C240 + H2O + NADP+  (cytosol)
   Genes: SUR2 [YDR297W]

15. Ceramide 3 synthase 24C
   Ceramide 2 Phytosphingosinen C240 + H + Nicotinamide adenine dinucleotide phosphate reduced + O2 → Ceramide 3 Phytosphingosinen C240OH + H2O + NADP+  (cytosol)
   Genes: SCS7 [YMR272C]

16. Inositol phosphorylceramide synthase ceramide 3 24C yeast specific
   Ceramide 3 Phytosphingosinen C240OH + 0.01 phosphatidyl 1D myo inositol yeast specific → 0.01 1 2 Diacylglycerol yeast specific + 0.01 Inositol phosphorylceramide ceramide 3 24C yeast specific  (cytosol)
   Genes: AUR1 [YKL004W]

17. inositol phosphorylceramide ceramide 3 24C phospholipase C
   H2O + 0.01 Inositol phosphorylceramide ceramide 3 24C yeast specific → Ceramide 3 Phytosphingosinen C240OH + H + 1D myo Inositol 1 phosphate  (cytosol)
   Genes: ISC1 [YER019W]

18. mannose inositol phosphorylceramide synthase ceramide 3 24C yeast specific
   GDP D mannose + 0.01 Inositol phosphorylceramide ceramide 3 24C yeast specific → GDP + H + 0.01 mannose inositol phosphorylceramide ceramide 3 24C yeast specific  (cytosol)
   Genes: (CSG2 [YBR036C] and CSH1 [YBR161W]) or (CSG2 [YBR036C] and SUR1 [YPL057C])

19. mannose inositol P 2 ceramide synthase ceramide 3 24C yeast specific
   0.01 mannose inositol phosphorylceramide ceramide 3 24C yeast specific + 0.01 phosphatidyl 1D myo inositol yeast specific → 0.01 1 2 Diacylglycerol yeast specific + 0.01 mannose inositol P 2 ceramide ceramide 3 24C yeast specific  (cytosol)
   Genes: IPT1 [YDR072C]

20. Mannose inositol P 2 ceramide ceramide 3 24C phospholipase C
   H2O + 0.01 mannose inositol P 2 ceramide ceramide 3 24C yeast specific → Ceramide 3 Phytosphingosinen C240OH + H + Mannose inositol P 2  (cytosol)
   Genes: ISC1 [YER019W]

21. Mannose inositol phosphorylceramide ceramide 3 24C phospholipase C
   H2O + 0.01 mannose inositol phosphorylceramide ceramide 3 24C yeast specific → Ceramide 3 Phytosphingosinen C240OH + H + mannose 1D myo Inositol 1 phosphate  (cytosol)
   Genes: ISC1 [YER019W]

22. Inositol phosphorylceramide synthase ceramide 2 24C yeast specific
   Ceramide 2 Phytosphingosinen C240 + 0.01 phosphatidyl 1D myo inositol yeast specific → 0.01 1 2 Diacylglycerol yeast specific + 0.01 Inositol phosphorylceramide ceramide 2 24C yeast specific  (cytosol)
   Genes: AUR1 [YKL004W]

23. inositol phosphorylceramide ceramide 2 24C phospholipase C
   H2O + 0.01 Inositol phosphorylceramide ceramide 2 24C yeast specific → Ceramide 2 Phytosphingosinen C240 + H + 1D myo Inositol 1 phosphate  (cytosol)
   Genes: ISC1 [YER019W]

24. mannose inositol phosphorylceramide synthase ceramide 2 24C yeast specific
   GDP D mannose + 0.01 Inositol phosphorylceramide ceramide 2 24C yeast specific → GDP + H + 0.01 mannose inositol phosphorylceramide ceramide 2 24C yeast specific  (cytosol)
   Genes: (CSG2 [YBR036C] and CSH1 [YBR161W]) or (CSG2 [YBR036C] and SUR1 [YPL057C])

25. mannose inositol P 2 ceramide synthase ceramide 2 26C yeast specific
   0.01 mannose inositol phosphorylceramide ceramide 2 24C yeast specific + 0.01 phosphatidyl 1D myo inositol yeast specific → 0.01 1 2 Diacylglycerol yeast specific + 0.01 mannose inositol P 2 ceramide ceramide 2 24C yeast specific  (cytosol)
   Genes: IPT1 [YDR072C]

26. Mannose inositol P 2 ceramide ceramide 2 24C phospholipase C
   H2O + 0.01 mannose inositol P 2 ceramide ceramide 2 24C yeast specific → Ceramide 2 Phytosphingosinen C240 + H + Mannose inositol P 2  (cytosol)
   Genes: ISC1 [YER019W]

27. Mannose inositol phosphorylceramide ceramide 2 24C phospholipase C
   H2O + 0.01 mannose inositol phosphorylceramide ceramide 2 24C yeast specific → Ceramide 2 Phytosphingosinen C240 + H + mannose 1D myo Inositol 1 phosphate  (cytosol)
   Genes: ISC1 [YER019W]

28. Ceramide 2 synthase 24C
   Ceramide 1 Sphinganinen C240 + H + Nicotinamide adenine dinucleotide phosphate reduced + O2 → Ceramide 2 Sphinganinen C240OH + H2O + NADP+  (cytosol)
   Genes: SCS7 [YMR272C]

29. Inositol phosphorylceramide synthase ceramide 1 24C yeast specific
   Ceramide 1 Sphinganinen C240 + 0.01 phosphatidyl 1D myo inositol yeast specific → 0.01 1 2 Diacylglycerol yeast specific + 0.01 Inositol phosphorylceramide ceramide 1 24C yeast specific  (cytosol)
   Genes: AUR1 [YKL004W]

30. inositol phosphorylceramide ceramide 1 24C phospholipase C
   H2O + 0.01 Inositol phosphorylceramide ceramide 1 24C yeast specific → Ceramide 1 Sphinganinen C240 + H + 1D myo Inositol 1 phosphate  (cytosol)
   Genes: ISC1 [YER019W]

31. mannose inositiol phophorylceramide synthase ceramide 1 24C yeast specific
   GDP D mannose + 0.01 Inositol phosphorylceramide ceramide 1 24C yeast specific → GDP + H + 0.01 mannose inositol phosphorylceramide ceramide 1 24C yeast specific  (cytosol)
   Genes: (CSG2 [YBR036C] and CSH1 [YBR161W]) or (CSG2 [YBR036C] and SUR1 [YPL057C])

32. mannose inositol P 2 ceramide synthase ceramide 1 24C yeast specific
   0.01 mannose inositol phosphorylceramide ceramide 1 24C yeast specific + 0.01 phosphatidyl 1D myo inositol yeast specific → 0.01 1 2 Diacylglycerol yeast specific + 0.01 mannose inositol P 2 ceramide ceramide 1 24C yeast specific  (cytosol)
   Genes: IPT1 [YDR072C]

33. Mannose inositol P 2 ceramide ceramide 1 24C phospholipase C
   H2O + 0.01 mannose inositol P 2 ceramide ceramide 1 24C yeast specific → Ceramide 1 Sphinganinen C240 + H + Mannose inositol P 2  (cytosol)
   Genes: ISC1 [YER019W]

34. Mannose inositol phosphorylceramide ceramide 1 24C phospholipase C
   H2O + 0.01 mannose inositol phosphorylceramide ceramide 1 24C yeast specific → Ceramide 1 Sphinganinen C240 + H + mannose 1D myo Inositol 1 phosphate  (cytosol)
   Genes: ISC1 [YER019W]

35. Ceramide 1 synthase 26C
   Hexacosanoyl CoA n C260CoA + Sphinganine → Ceramide 1 Sphinganinen C260 + CoA + H  (cytosol)
   Genes: LAG1 [YHL003C] or LAC1 [YKL008C]

36. Ceramide 1 hydroxylase 26C
   Ceramide 1 Sphinganinen C260 + H + Nicotinamide adenine dinucleotide phosphate reduced + O2 → Ceramide 2 Phytosphingosinen C260 + H2O + NADP+  (cytosol)
   Genes: SUR2 [YDR297W]

37. Ceramide 3 synthase 26C
   Ceramide 2 Phytosphingosinen C260 + H + Nicotinamide adenine dinucleotide phosphate reduced + O2 → Ceramide 3 Phytosphingosinen C260OH + H2O + NADP+  (cytosol)
   Genes: SCS7 [YMR272C]

38. Inositol phosphorylceramide synthase ceramide 3 26C yeast specific
   Ceramide 3 Phytosphingosinen C260OH + 0.01 phosphatidyl 1D myo inositol yeast specific → 0.01 1 2 Diacylglycerol yeast specific + 0.01 Inositol phosphorylceramide ceramide 3 26C yeast specific  (cytosol)
   Genes: AUR1 [YKL004W]

39. inositol phosphorylceramide ceramide 3 26C phospholipase C
   H2O + 0.01 Inositol phosphorylceramide ceramide 3 26C yeast specific → Ceramide 3 Phytosphingosinen C260OH + H + 1D myo Inositol 1 phosphate  (cytosol)
   Genes: ISC1 [YER019W]

40. mannose inositol phosphorylceramide synthase ceramide 3 26C yeast specific
   GDP D mannose + 0.01 Inositol phosphorylceramide ceramide 3 26C yeast specific → GDP + H + 0.01 mannose inositol phosphorylceramide ceramide 3 26C  (cytosol)
   Genes: (CSG2 [YBR036C] and CSH1 [YBR161W]) or (CSG2 [YBR036C] and SUR1 [YPL057C])

41. mannose inositol P 2 ceramide synthase ceramide 3 26C yeast specific
   0.01 mannose inositol phosphorylceramide ceramide 3 26C + 0.01 phosphatidyl 1D myo inositol yeast specific → 0.01 1 2 Diacylglycerol yeast specific + 0.01 mannose inositol P 2 ceramide ceramide 3 26C yeast specific  (cytosol)
   Genes: IPT1 [YDR072C]

42. Mannose inositol P 2 ceramide ceramide 3 26C phospholipase C
   H2O + 0.01 mannose inositol P 2 ceramide ceramide 3 26C yeast specific → Ceramide 3 Phytosphingosinen C260OH + H + Mannose inositol P 2  (cytosol)
   Genes: ISC1 [YER019W]

43. Mannose inositol phosphorylceramide ceramide 3 26C phospholipase C
   H2O + 0.01 mannose inositol phosphorylceramide ceramide 3 26C → Ceramide 3 Phytosphingosinen C260OH + H + mannose 1D myo Inositol 1 phosphate  (cytosol)
   Genes: ISC1 [YER019W]

44. Inositol phosphoryceramide synthase ceramide 2 26C yeast specific
   Ceramide 2 Phytosphingosinen C260 + 0.01 phosphatidyl 1D myo inositol yeast specific → 0.01 1 2 Diacylglycerol yeast specific + 0.01 Inositol phosphorylceramide ceramide 2 26C yeast specific  (cytosol)
   Genes: AUR1 [YKL004W]

45. inositol phosphorylceramide ceramide 2 26C phospholipase C
   H2O + 0.01 Inositol phosphorylceramide ceramide 2 26C yeast specific → Ceramide 2 Phytosphingosinen C260 + H + 1D myo Inositol 1 phosphate  (cytosol)
   Genes: ISC1 [YER019W]

46. mannose inositol phosphorylceramide synthase ceramide 2 26C yeast specific
   GDP D mannose + 0.01 Inositol phosphorylceramide ceramide 2 26C yeast specific → GDP + H + 0.01 mannose inositol phosphorylceramide ceramide 2 26C yeast specific  (cytosol)
   Genes: (CSG2 [YBR036C] and CSH1 [YBR161W]) or (CSG2 [YBR036C] and SUR1 [YPL057C])

47. mannose inositol P 2 ceramide synthase ceramide 2 24C yeast specific
   0.01 mannose inositol phosphorylceramide ceramide 2 26C yeast specific + 0.01 phosphatidyl 1D myo inositol yeast specific → 0.01 1 2 Diacylglycerol yeast specific + 0.01 mannose inositol P 2 ceramide ceramide 2 26C yeast specific  (cytosol)
   Genes: IPT1 [YDR072C]

48. Mannose inositol P 2 ceramide ceramide 2 26C phospholipase C
   H2O + 0.01 mannose inositol P 2 ceramide ceramide 2 26C yeast specific → Ceramide 2 Phytosphingosinen C260 + H + Mannose inositol P 2  (cytosol)
   Genes: ISC1 [YER019W]

49. Mannose inositol phosphorylceramide ceramide 2 26C phospholipase C
   H2O + 0.01 mannose inositol phosphorylceramide ceramide 2 26C yeast specific → Ceramide 2 Phytosphingosinen C260 + H + mannose 1D myo Inositol 1 phosphate  (cytosol)
   Genes: ISC1 [YER019W]

50. Ceramide 2 synthase 26C
   Ceramide 1 Sphinganinen C260 + H + Nicotinamide adenine dinucleotide phosphate reduced + O2 → Ceramide 2 Sphinganinen C260OH + H2O + NADP+  (cytosol)
   Genes: SCS7 [YMR272C]

51. Inositol phosphorylceramide synthase ceramide 1 26C yeast specific
   Ceramide 1 Sphinganinen C260 + 0.01 phosphatidyl 1D myo inositol yeast specific → 0.01 1 2 Diacylglycerol yeast specific + 0.01 Inositol phosphorylceramide ceramide 1 26C yeast specific  (cytosol)
   Genes: AUR1 [YKL004W]

52. inositol phosphorylceramide ceramide 1 26C phospholipase C
   H2O + 0.01 Inositol phosphorylceramide ceramide 1 26C yeast specific → Ceramide 1 Sphinganinen C260 + H + 1D myo Inositol 1 phosphate  (cytosol)
   Genes: ISC1 [YER019W]

53. mannose inositol phosphorylceramide synthase ceramide 1 26C yeast specific
   GDP D mannose + 0.01 Inositol phosphorylceramide ceramide 1 26C yeast specific → GDP + H + 0.01 mannose inositol phosphorylceramide ceramide 1 26C yeast specific  (cytosol)
   Genes: (CSG2 [YBR036C] and CSH1 [YBR161W]) or (CSG2 [YBR036C] and SUR1 [YPL057C])

54. mannose inositol P 2 ceramide synthase ceramide 1 26C yeast specific
   0.01 mannose inositol phosphorylceramide ceramide 1 26C yeast specific + 0.01 phosphatidyl 1D myo inositol yeast specific → 0.01 1 2 Diacylglycerol yeast specific + 0.01 mannose inositol P 2 ceramide ceramide 1 26C yeast specific  (cytosol)
   Genes: IPT1 [YDR072C]

55. Mannose inositol P 2 ceramide ceramide 1 26C phospholipase C
   H2O + 0.01 mannose inositol P 2 ceramide ceramide 1 26C yeast specific → Ceramide 1 Sphinganinen C260 + H + Mannose inositol P 2  (cytosol)
   Genes: ISC1 [YER019W]

56. Mannose inositol phosphorylceramide ceramide 1 26C phospholipase C
   H2O + 0.01 mannose inositol phosphorylceramide ceramide 1 26C yeast specific → Ceramide 1 Sphinganinen C260 + H + mannose 1D myo Inositol 1 phosphate  (cytosol)
   Genes: ISC1 [YER019W]

57. Phytosphingosine synthesis, EC 1.14.13.169
   H + Nicotinamide adenine dinucleotide phosphate reduced + O2 + Sphinganine → H2O + NADP+ + Phytosphingosine  (cytosol)
   Genes: SUR2 [YDR297W]

58. Ceramide 2 synthase 24C
   Phytosphingosine + tetracosanoyl CoA n C240CoA → Ceramide 2 Phytosphingosinen C240 + CoA + H  (cytosol)
   Genes: LAG1 [YHL003C] or LAC1 [YKL008C]

59. Ceramide 2 synthase 26C
   Hexacosanoyl CoA n C260CoA + Phytosphingosine → Ceramide 2 Phytosphingosinen C260 + CoA + H  (cytosol)
   Genes: LAG1 [YHL003C] or LAC1 [YKL008C]

60. sphingolipid long chain base kinase phytosphingosine, EC 2.7.1.91
   ATP + Phytosphingosine → ADP + H + Phytosphingosine 1 phosphate  (cytosol)
   Genes: LCB5 [YLR260W] or LCB4 [YOR171C]

61. phytosphingosine phosphate lyase, EC 4.1.2.27
   Phytosphingosine 1 phosphate → 2 Hydroxy hexadecanal + Ethanolamine phosphate  (cytosol)
   Genes: DPL1 [YDR294C]

62. sphingolipid long chain base kinase sphinganine, EC 2.7.1.91
   ATP + Sphinganine → ADP + H + Sphinganine 1 phosphate  (cytosol)
   Genes: LCB5 [YLR260W] or LCB4 [YOR171C]

63. sphinganine phosphate lyase, EC 4.1.2.27
   Sphinganine 1 phosphate → Ethanolamine phosphate + Hexadecanal  (cytosol)
   Genes: DPL1 [YDR294C]